Lysine metabolism in Escherichia coli KTE210
Subsystem of AGORA2 Escherichia coli KTE210, a genome-scale metabolic model of Escherichia coli KTE210, version 2.01. It holds 22 reactions and 25 genes.

1. 3-aminobutyryl-CoA ammonia-lyase, EC 4.3.1.14
   L-3-Aminobutyryl-CoA + H+ -> crotonoyl-CoA(4-) + Ammonium  (cytosol)
   Genes: WP_001543295.1
   MetaNetX MNXR93777

2. Lysine biosynthesis AAA pathway 2/AcetylCoA to Lysine
   N2-Acetyl-L-aminoadipyl-delta-phosphate + NADPH -> N2-Acetyl-L-aminoadipate semialdehyde + NADP+ + phosphate  (cytosol)
   Genes: WP_000799956.1 or WP_001289165.1 or A15U_RS03235
   MetaNetX MNXR22677

3. N2-(D-1-carboxylethyl)-L-lysine:NADP+ oxidoreductase (L-lysine-forming)
   H2O + Lysopine + NADP+ <-> H+ + L-lysine + NADPH + Pyruvate  (cytosol)
   Genes: A15U_RS18065 or WP_001295331.1

4. Lysine 2,3-aminomutase (EC 5.4.3.2)
   L-lysine <-> (3S)-3,6-Diaminohexanoate  (cytosol)
   Genes: A15U_RS21225
   MetaNetX MNXR3345

5. lysine decarboxylase, EC 4.1.1.18
   H+ + L-lysine -> 1,5-Diaminopentane + CO2  (cytosol)
   Genes: (WP_000978647.1 or WP_001295380.1) or A15U_RS21300 or A15U_RS19230
   MetaNetX MNXR3346

6. Cadaverine aminotranferase
   1,5-Diaminopentane + 2-Oxoglutarate -> L-glutamate + H2O + H+ + Piperideine  (cytosol)

7. 5-aminopentanoate:2-oxoglutarate aminotransferase, EC 2.6.1.48
   5-Aminopentanoate + 2-Oxoglutarate <-> L-glutamate + 5-Oxopentanoate  (cytosol)
   MetaNetX MNXR30727

8. succinyldiaminopimelate transaminase, EC 2.6.1.17
   2-Oxoglutarate + N-Succinyl-LL-2,6-diaminoheptanedioate <-> L-glutamate + N-Succinyl-2-L-amino-6-oxoheptanedioate  (cytosol)
   Genes: 1181756.3.3900_8.peg
   MetaNetX MNXR32377

9. glutarate-semialdehyde:NAD+ oxidoreductase, EC 1.2.1.20
   H2O + NAD+ + 5-Oxopentanoate <-> Glutarate + 2 H+ + NADH  (cytosol)
   MetaNetX MNXR4009

10. glutaryl-CoA synthetase, EC 6.2.1.6
   ATP + CoA + Glutarate -> ADP + glutaryl-CoA(5-) + phosphate  (cytosol)

11. Piperideine dehydrogenase, EC 1.5.1
   2 H2O + NAD+ + Piperideine -> 5-Aminopentanoate + H+ + NADH  (cytosol)

12. Lysine racemase
   L-lysine <-> D-lysine  (cytosol)
   Genes: A15U_RS00720 or A15U_RS08405

13. D-2,6-Diaminohexanoic acid 5,6-aminomutase
   D-lysine <-> 2,5-Diaminohexanoate  (cytosol)
   Genes: WP_000045290.1

14. 4-hydroxy-tetrahydrodipicolinate synthase
   L-Aspartate 4-semialdehyde + Pyruvate <-> 4-hydroxy-tetrahydrodipicolinate + H2O + H+  (cytosol)
   Genes: 1181756.3.3021.peg

15. 4-hydroxy-tetrahydrodipicolinate reductase
   4-hydroxy-tetrahydrodipicolinate + H+ + NADH <-> H2O + NAD+ + 2,3,4,5-Tetrahydrodipicolinate  (cytosol)
   Genes: 1181756.3.469.peg

16. tetrahydrodipicolinate succinylase, EC 2.3.1.117
   H2O + Succinyl-CoA + 2,3,4,5-Tetrahydrodipicolinate -> CoA + N-Succinyl-2-L-amino-6-oxoheptanedioate  (cytosol)
   Genes: 1181756.3.607.peg
   MetaNetX MNXR5036

17. N-acetyl-L,L-diaminopimelate deacetylase, EC 3.5.1.47
   H2O + N6-Acetyl-LL-2,6-diaminoheptanedioate <-> LL-2,6-Diaminoheptanedioate + Acetate  (cytosol)
   Genes: 1181756.3.4490_17.peg
   MetaNetX MNXR6536

18. diaminopimelate epimerase, EC 5.1.1.7
   LL-2,6-Diaminoheptanedioate <-> meso-2,6-Diaminoheptanedioate  (cytosol)
   Genes: WP_001160654.1 or A15U_RS00890
   MetaNetX MNXR1432

19. diaminopimelate decarboxylase, EC 4.1.1.20
   meso-2,6-Diaminoheptanedioate + H+ -> CO2 + L-lysine  (cytosol)
   Genes: 1181756.3.2709_21.peg or 1181756.3.4504_22.peg
   MetaNetX MNXR1430

20. HMR 6975, EC 2.1.1.43
   S-Adenosyl-L-methionine + Peptidyl-L-lysine -> Protein N6-Methyl-L-Lysine + S-Adenosyl-L-homocysteine  (cytosol)
   Genes: A15U_RS08920
   Rhea 51739; KEGG R03875

21. S-Adenosyl-L-Methionine:Cytochrome-C-L-Lysine N6-Methyltransferase, EC 2.1.1.43
   Protein N6-Methyl-L-Lysine + S-Adenosyl-L-methionine -> Protein N6,N6-dimethyl-L-lysine + S-Adenosyl-L-homocysteine  (cytosol)
   Genes: A15U_RS08920
   Rhea 54199; KEGG R04866

22. succinyl-diaminopimelate desuccinylase, EC 3.5.1.18
   H2O + N-Succinyl-LL-2,6-diaminoheptanedioate -> LL-2,6-Diaminoheptanedioate + Succinate  (cytosol)
   Genes: 1181756.3.3012.peg
   MetaNetX MNXR4792

Genes: WP_001543295.1, 1181756.3.469.peg, 1181756.3.3021.peg, WP_000799956.1, WP_001289165.1, A15U_RS03235, A15U_RS18065, WP_001295331.1, WP_000045290.1, 1181756.3.4490_17.peg, 1181756.3.2709_21.peg, 1181756.3.4504_22.peg, WP_001160654.1, A15U_RS00890, A15U_RS08920, A15U_RS21225, WP_000978647.1, WP_001295380.1, A15U_RS21300, A15U_RS19230, A15U_RS00720, A15U_RS08405, 1181756.3.3012.peg, 1181756.3.3900_8.peg, 1181756.3.607.peg